Propanoate metabolism in an organism or community that the file does not name
Subsystem of SRR9220645.asm1 (Gibbons-Lab/2021_microbiome_course_data), a genome-scale metabolic model of an organism or community that the file does not name. It holds 4 reactions and 2 genes.
The model file names no subsystems; reactions are grouped by the subsystem or pathway that their identifiers have in BiGG, VMH, KEGG or MetaCyc, so a group may be only a fragment of its pathway.

1. APAT_1
   ATP + Propionate (n-C3:0) ⇌ Propionyladenylate + Diphosphate  (cytosol)
   Genes: k141_206_5

2. PACPT_1
   CoA + Propionyladenylate ⇌ AMP + Propanoyl-CoA  (cytosol)
   Genes: k141_206_5

3. Propionyl-CoA carboxylase, EC 6.4.1.3
   ATP + Bicarbonate + Propanoyl-CoA → ADP + H+ + (S)-Methylmalonyl-CoA + Phosphate  (cytosol)
   Genes: k141_44_34

4. (S)-Methylmalonate semialdehyde:NAD+ oxidoreductase (CoA-propanoylating), EC 1.2.1.27
   CoA + (S)-Methylmalonate semialdehyde + NAD+ → CO2 + NADH + Propanoyl-CoA  (cytosol)